# Biosynthesis of various plant secondary metabolites - Bacteroides fragilis BOB25
KEGG pathway bfb00999
Organism: Bacteroides fragilis BOB25 (Prokaryotes > Bacteria > Bacteroidota > Bacteroides)
Projected from a reference pathway through KEGG orthologs, so not all of it need apply to this organism.
Class: Metabolism > Biosynthesis of other secondary metabolites

Reactions
- L-Methionine => S-Adenosyl-L-methionine. Orthophosphate + Diphosphate + S-Adenosyl-L-methionine <=> ATP + L-Methionine + H2O (R00177, EC 2.5.1.6). Catalysed by S-adenosylmethionine synthetase: VU15_21570.
- cis-beta-D-Glucosyl-2-hydroxycinnamate => cis-2-Hydroxycinnamate. cis-beta-D-Glucosyl-2-hydroxycinnamate + H2O <=> cis-2-Hydroxycinnamate + D-Glucose (R04998, EC 3.2.1.21). Catalysed by beta-glucosidase: VU15_00975, VU15_01260, VU15_03505, VU15_03545, VU15_03990, VU15_13020, VU15_17150, VU15_20240.
